Biosynthesis of amino acids - Phaeobacter gallaeciensis DSM 26640
KEGG pathway pgd01230
Organism: Phaeobacter gallaeciensis DSM 26640 (Prokaryotes > Bacteria > Alphaproteobacteria > Phaeobacter)
Genes are placed on KEGG's reference pathway by orthology. The organism may not use every step.
Class: Pathway map

This map presents a modular architecture of the biosynthesis pathways of twenty amino acids, which may be viewed as consisting of the core part and its extensions. The core part is the KEGG module for conversion of three-carbon compounds from glyceraldehyde-3P to pyruvate, together with the pathways around serine and glycine. This KEGG module is the most conserved one in the KEGG MODULE database and is found in almost all the completely sequenced genomes. The extensions are the pathways containing the reaction modules RM001, RM033, RM032, and RM002 for biosynthesis of branched-chain amino acids (left) and basic amino acids (bottom), and the pathways for biosynthesis of histidine and aromatic amino acids (top right). It is interesting to note that the so-called essential amino acids that cannot be synthesized in human and other organisms generally appear in these extensions. Furthermore, the bottom extension of basic amino acids appears to be most divergent containing multiple pathways for lysine biosynthesis and multiple gene sets for arginine biosynthesis.

## Valine/isoleucine biosynthesis, pyruvate => valine / 2-oxobutanoate => isoleucine (module M00019, complete in this genome)
1. Pyruvate => (S)-2-Acetolactate. (S)-2-Acetolactate + CO2 <=> 2 Pyruvate (R00226, EC 2.2.1.6). Catalysed by acetolactate synthase I/II/III large subunit: Gal_01378, Gal_02170, Gal_03951; acetolactate synthase I/III small subunit: Gal_01377.
2. (S)-2-Acetolactate <=> 3-Hydroxy-3-methyl-2-oxobutanoic acid (R05071, EC 1.1.1.86). Catalysed by ketol-acid reductoisomerase: Gal_02846.
3. 3-Hydroxy-3-methyl-2-oxobutanoic acid => (R)-2,3-Dihydroxy-3-methylbutanoate. (R)-2,3-Dihydroxy-3-methylbutanoate + NADP+ <=> 3-Hydroxy-3-methyl-2-oxobutanoic acid + NADPH + H+ (R04440, EC 1.1.1.86). Catalysed by ketol-acid reductoisomerase: Gal_02846.
- Alternative to steps 2-3: (S)-2-Acetolactate => (R)-2,3-Dihydroxy-3-methylbutanoate. (R)-2,3-Dihydroxy-3-methylbutanoate + NADP+ <=> (S)-2-Acetolactate + NADPH + H+ (R04439, EC 1.1.1.86). Catalysed by ketol-acid reductoisomerase: Gal_02846.
4. (R)-2,3-Dihydroxy-3-methylbutanoate => 3-Methyl-2-oxobutanoic acid. (R)-2,3-Dihydroxy-3-methylbutanoate <=> 3-Methyl-2-oxobutanoic acid + H2O (R04441, EC 4.2.1.9). Catalysed by dihydroxy-acid dehydratase: Gal_00482.
5. 3-Methyl-2-oxobutanoic acid <=> L-Valine. L-Valine + 2-Oxoglutarate <=> 3-Methyl-2-oxobutanoic acid + L-Glutamate (R01214, EC 2.6.1.42). Catalysed by branched-chain amino acid aminotransferase: Gal_03100, Gal_03478, Gal_03564.
6. New starting compound: 2-Oxobutanoate => (S)-2-Aceto-2-hydroxybutanoate. Pyruvate + 2-Oxobutanoate <=> (S)-2-Aceto-2-hydroxybutanoate + CO2 (R08648, EC 2.2.1.6). Catalysed by acetolactate synthase I/II/III large subunit: Gal_01378, Gal_02170, Gal_03951; acetolactate synthase I/III small subunit: Gal_01377.
7. (S)-2-Aceto-2-hydroxybutanoate <=> (R)-3-Hydroxy-3-methyl-2-oxopentanoate (R05069, EC 1.1.1.86). Catalysed by ketol-acid reductoisomerase: Gal_02846.
8. (R)-3-Hydroxy-3-methyl-2-oxopentanoate => (R)-2,3-Dihydroxy-3-methylpentanoate. (R)-2,3-Dihydroxy-3-methylpentanoate + NADP+ <=> (R)-3-Hydroxy-3-methyl-2-oxopentanoate + NADPH + H+ (R05068, EC 1.1.1.86). Catalysed by ketol-acid reductoisomerase: Gal_02846.
9. (R)-2,3-Dihydroxy-3-methylpentanoate => (S)-3-Methyl-2-oxopentanoic acid. (R)-2,3-Dihydroxy-3-methylpentanoate <=> (S)-3-Methyl-2-oxopentanoic acid + H2O (R05070, EC 4.2.1.9). Catalysed by dihydroxy-acid dehydratase: Gal_00482.
10. (S)-3-Methyl-2-oxopentanoic acid <=> L-Isoleucine. L-Isoleucine + 2-Oxoglutarate <=> (S)-3-Methyl-2-oxopentanoic acid + L-Glutamate (R02199, EC 2.6.1.42). Catalysed by branched-chain amino acid aminotransferase: Gal_03100, Gal_03478, Gal_03564.

## Lysine biosynthesis, succinyl-DAP pathway, aspartate => lysine (module M00016, complete in this genome)
1. L-Aspartate => 4-Phospho-L-aspartate. ATP + L-Aspartate <=> ADP + 4-Phospho-L-aspartate (R00480, EC 2.7.2.4). Catalysed by aspartate kinase: Gal_01041.
2. 4-Phospho-L-aspartate => L-Aspartate 4-semialdehyde. L-Aspartate 4-semialdehyde + Orthophosphate + NADP+ <=> 4-Phospho-L-aspartate + NADPH + H+ (R02291, EC 1.2.1.11). Catalysed by aspartate-semialdehyde dehydrogenase: Gal_00100.
3. L-Aspartate 4-semialdehyde => (2S,4S)-4-Hydroxy-2,3,4,5-tetrahydrodipicolinate. L-Aspartate 4-semialdehyde + Pyruvate <=> (2S,4S)-4-Hydroxy-2,3,4,5-tetrahydrodipicolinate + H2O (R10147, EC 4.3.3.7). Catalysed by 4-hydroxy-tetrahydrodipicolinate synthase: Gal_00536, Gal_01140, Gal_04117.
4. (2S,4S)-4-Hydroxy-2,3,4,5-tetrahydrodipicolinate => 2,3,4,5-Tetrahydrodipicolinate. 2,3,4,5-Tetrahydrodipicolinate + NAD+ + H2O <=> (2S,4S)-4-Hydroxy-2,3,4,5-tetrahydrodipicolinate + NADH + H+ (R04198, EC 1.17.1.8). Catalysed by 4-hydroxy-tetrahydrodipicolinate reductase: Gal_03351. Alternatively: 2,3,4,5-Tetrahydrodipicolinate + NADP+ + H2O <=> (2S,4S)-4-Hydroxy-2,3,4,5-tetrahydrodipicolinate + NADPH + H+ (R04199, EC 1.17.1.8). Catalysed by 4-hydroxy-tetrahydrodipicolinate reductase: Gal_03351.
5. 2,3,4,5-Tetrahydrodipicolinate => N-Succinyl-2-L-amino-6-oxoheptanedioate. Succinyl-CoA + 2,3,4,5-Tetrahydrodipicolinate + H2O <=> CoA + N-Succinyl-2-L-amino-6-oxoheptanedioate (R04365, EC 2.3.1.117). Catalysed by 2,3,4,5-tetrahydropyridine-2,6-dicarboxylate N-succinyltransferase: Gal_03699.
6. N-Succinyl-2-L-amino-6-oxoheptanedioate => N-Succinyl-LL-2,6-diaminoheptanedioate. N-Succinyl-LL-2,6-diaminoheptanedioate + 2-Oxoglutarate <=> N-Succinyl-2-L-amino-6-oxoheptanedioate + L-Glutamate (R04475, EC 2.6.1.17). Catalysed by acetylornithine/N-succinyldiaminopimelate aminotransferase: Gal_00969.
7. N-Succinyl-LL-2,6-diaminoheptanedioate => LL-2,6-Diaminoheptanedioate. N-Succinyl-LL-2,6-diaminoheptanedioate + H2O <=> Succinate + LL-2,6-Diaminoheptanedioate (R02734, EC 3.5.1.18). Catalysed by succinyl-diaminopimelate desuccinylase: Gal_03710.
8. LL-2,6-Diaminoheptanedioate <=> meso-2,6-Diaminoheptanedioate (R02735, EC 5.1.1.7). Catalysed by diaminopimelate epimerase: Gal_03460.
9. meso-2,6-Diaminoheptanedioate => L-Lysine. meso-2,6-Diaminoheptanedioate <=> L-Lysine + CO2 (R00451, EC 4.1.1.20). Catalysed by diaminopimelate decarboxylase: Gal_02034, Gal_03155.

## Shikimate pathway, phosphoenolpyruvate + erythrose-4P => chorismate (module M00022, complete in this genome)
1. Phosphoenolpyruvate + D-Erythrose 4-phosphate => 2-Dehydro-3-deoxy-D-arabino-heptonate 7-phosphate. Phosphoenolpyruvate + D-Erythrose 4-phosphate + H2O <=> 2-Dehydro-3-deoxy-D-arabino-heptonate 7-phosphate + Orthophosphate (R01826, EC 2.5.1.54). Catalysed by 3-deoxy-7-phosphoheptulonate synthase: Gal_01816.
2. 2-Dehydro-3-deoxy-D-arabino-heptonate 7-phosphate => 3-Dehydroquinate. 2-Dehydro-3-deoxy-D-arabino-heptonate 7-phosphate <=> 3-Dehydroquinate + Orthophosphate (R03083, EC 4.2.3.4). Catalysed by 3-dehydroquinate synthase: Gal_01993.
3. 3-Dehydroquinate => 3-Dehydroshikimate. 3-Dehydroquinate <=> 3-Dehydroshikimate + H2O (R03084, EC 4.2.1.10). Catalysed by 3-dehydroquinate dehydratase II: Gal_01839.
4. 3-Dehydroshikimate => Shikimate. Shikimate + NADP+ <=> 3-Dehydroshikimate + NADPH + H+ (R02413, EC 1.1.1.25). Catalysed by shikimate dehydrogenase: Gal_03583.
5. Shikimate => Shikimate 3-phosphate. ATP + Shikimate <=> ADP + Shikimate 3-phosphate (R02412, EC 2.7.1.71). Catalysed by shikimate kinase: Gal_01994.
6. Shikimate 3-phosphate => 5-O-(1-Carboxyvinyl)-3-phosphoshikimate. Phosphoenolpyruvate + Shikimate 3-phosphate <=> Orthophosphate + 5-O-(1-Carboxyvinyl)-3-phosphoshikimate (R03460, EC 2.5.1.19). Catalysed by 3-phosphoshikimate 1-carboxyvinyltransferase: Gal_03019.
7. 5-O-(1-Carboxyvinyl)-3-phosphoshikimate => Chorismate. 5-O-(1-Carboxyvinyl)-3-phosphoshikimate <=> Chorismate + Orthophosphate (R01714, EC 4.2.3.5). Catalysed by chorismate synthase: Gal_03473.

## Tryptophan biosynthesis, chorismate => tryptophan (module M00023, complete in this genome)
1. Chorismate => Anthranilate. Chorismate + Ammonia <=> Anthranilate + Pyruvate + H2O (R00985, EC 4.1.3.27). Catalysed by anthranilate synthase component I: Gal_01657; anthranilate synthase component II: Gal_01655. Alternatively: Chorismate + L-Glutamine <=> Anthranilate + Pyruvate + L-Glutamate (R00986, EC 4.1.3.27). Catalysed by anthranilate synthase component I: Gal_01657; anthranilate synthase component II: Gal_01655.
2. Anthranilate => N-(5-Phospho-D-ribosyl)anthranilate. N-(5-Phospho-D-ribosyl)anthranilate + Diphosphate <=> Anthranilate + 5-Phospho-alpha-D-ribose 1-diphosphate (R01073, EC 2.4.2.18). Catalysed by anthranilate phosphoribosyltransferase: Gal_01654.
3. N-(5-Phospho-D-ribosyl)anthranilate <=> 1-(2-Carboxyphenylamino)-1-deoxy-D-ribulose 5-phosphate (R03509, EC 5.3.1.24). Catalysed by phosphoribosylanthranilate isomerase: Gal_03014.
4. 1-(2-Carboxyphenylamino)-1-deoxy-D-ribulose 5-phosphate => Indoleglycerol phosphate. 1-(2-Carboxyphenylamino)-1-deoxy-D-ribulose 5-phosphate <=> Indoleglycerol phosphate + CO2 + H2O (R03508, EC 4.1.1.48). Catalysed by indole-3-glycerol phosphate synthase: Gal_01652.
5. Indoleglycerol phosphate => L-Tryptophan. L-Serine + Indoleglycerol phosphate <=> L-Tryptophan + D-Glyceraldehyde 3-phosphate + H2O (R02722, EC 4.2.1.20). Catalysed by tryptophan synthase alpha chain: Gal_03007; tryptophan synthase beta chain: Gal_03013.

## Ornithine biosynthesis, glutamate => ornithine (module M00028, complete in this genome)
1. L-Glutamate => N-Acetyl-L-glutamate. Acetyl-CoA + L-Glutamate <=> CoA + N-Acetyl-L-glutamate (R00259, EC 2.3.1.1). Catalysed by glutamate N-acetyltransferase / amino-acid N-acetyltransferase: Gal_03527.
2. N-Acetyl-L-glutamate => N-Acetyl-L-glutamate 5-phosphate. ATP + N-Acetyl-L-glutamate <=> ADP + N-Acetyl-L-glutamate 5-phosphate (R02649, EC 2.7.2.8). Catalysed by acetylglutamate kinase: Gal_00340.
3. N-Acetyl-L-glutamate 5-phosphate => N-Acetyl-L-glutamate 5-semialdehyde. N-Acetyl-L-glutamate 5-semialdehyde + Orthophosphate + NADP+ <=> N-Acetyl-L-glutamate 5-phosphate + NADPH + H+ (R03443, EC 1.2.1.38). Catalysed by N-acetyl-gamma-glutamyl-phosphate reductase: Gal_01638.
4. N-Acetyl-L-glutamate 5-semialdehyde => N-Acetylornithine. N-Acetylornithine + 2-Oxoglutarate <=> N-Acetyl-L-glutamate 5-semialdehyde + L-Glutamate (R02283, EC 2.6.1.11). Catalysed by acetylornithine/N-succinyldiaminopimelate aminotransferase: Gal_00969.
5. N-Acetylornithine => L-Ornithine. N-Acetylornithine + H2O <=> Acetate + L-Ornithine (R00669, EC 3.5.1.16). Catalysed by acetylornithine deacetylase: Gal_02478, Gal_02708. Alternatively: N-Acetylornithine + L-Glutamate <=> L-Ornithine + N-Acetyl-L-glutamate (R02282, EC 2.3.1.35). Catalysed by glutamate N-acetyltransferase / amino-acid N-acetyltransferase: Gal_03527.

## Glycolysis, core module involving three-carbon compounds (module M00002, complete in this genome)
1. Glycerone phosphate <=> D-Glyceraldehyde 3-phosphate. D-Glyceraldehyde 3-phosphate <=> Glycerone phosphate (R01015, EC 5.3.1.1). Catalysed by triosephosphate isomerase (TIM): Gal_01338.
2. D-Glyceraldehyde 3-phosphate <=> 3-Phospho-D-glyceroyl phosphate. D-Glyceraldehyde 3-phosphate + Orthophosphate + NAD+ <=> 3-Phospho-D-glyceroyl phosphate + NADH + H+ (R01061, EC 1.2.1.12). Catalysed by glyceraldehyde 3-phosphate dehydrogenase (phosphorylating): Gal_00678, Gal_01599, Gal_02956.
3. 3-Phospho-D-glyceroyl phosphate <=> 3-Phospho-D-glycerate. ATP + 3-Phospho-D-glycerate <=> ADP + 3-Phospho-D-glyceroyl phosphate (R01512, EC 2.7.2.3). Catalysed by phosphoglycerate kinase: Gal_01571.
4. 3-Phospho-D-glycerate <=> 2-Phospho-D-glycerate. 2-Phospho-D-glycerate <=> 3-Phospho-D-glycerate (R01518, EC 5.4.2.12). Catalysed by 2,3-bisphosphoglycerate-independent phosphoglycerate mutase: Gal_03229.
5. 2-Phospho-D-glycerate <=> Phosphoenolpyruvate. 2-Phospho-D-glycerate <=> Phosphoenolpyruvate + H2O (R00658, EC 4.2.1.11). Catalysed by enolase 1/2/3: Gal_02345.
6. Phosphoenolpyruvate => Pyruvate. ATP + Pyruvate <=> ADP + Phosphoenolpyruvate (R00200, EC 2.7.1.40). Catalysed by pyruvate kinase: Gal_02796.

## Pentose phosphate pathway, non-oxidative phase, fructose-6P => ribose-5P (module M00007, complete in this genome)
1. D-Fructose 6-phosphate + D-Glyceraldehyde 3-phosphate <=> D-Erythrose 4-phosphate + D-Xylulose 5-phosphate (R01067, EC 2.2.1.1). Catalysed by transketolase: Gal_01623.
2. D-Erythrose 4-phosphate + D-Fructose 6-phosphate <=> Sedoheptulose 7-phosphate + D-Glyceraldehyde 3-phosphate. Sedoheptulose 7-phosphate + D-Glyceraldehyde 3-phosphate <=> D-Erythrose 4-phosphate + D-Fructose 6-phosphate (R08575, EC 2.2.1.2). Catalysed by transaldolase: Gal_02928.
3. Sedoheptulose 7-phosphate + D-Glyceraldehyde 3-phosphate <=> D-Ribose 5-phosphate + D-Xylulose 5-phosphate (R01641, EC 2.2.1.1). Catalysed by transketolase: Gal_01623.
4. D-Xylulose 5-phosphate <=> D-Ribulose 5-phosphate. D-Ribulose 5-phosphate <=> D-Xylulose 5-phosphate (R01529, EC 5.1.3.1). Catalysed by ribulose-phosphate 3-epimerase: Gal_03085.
5. D-Ribulose 5-phosphate <=> D-Ribose 5-phosphate. D-Ribose 5-phosphate <=> D-Ribulose 5-phosphate (R01056, EC 5.3.1.6). Catalysed by ribose 5-phosphate isomerase A: Gal_01015; ribose 5-phosphate isomerase B: Gal_02419.

## Serine biosynthesis, glycerate-3P => serine (module M00020, complete in this genome)
1. 3-Phospho-D-glycerate <=> 3-Phosphonooxypyruvate. 3-Phospho-D-glycerate + NAD+ <=> 3-Phosphonooxypyruvate + NADH + H+ (R01513, EC 1.1.1.95). Catalysed by D-3-phosphoglycerate dehydrogenase / 2-oxoglutarate reductase: Gal_03682.
2. 3-Phosphonooxypyruvate <=> O-Phospho-L-serine. O-Phospho-L-serine + 2-Oxoglutarate <=> 3-Phosphonooxypyruvate + L-Glutamate (R04173, EC 2.6.1.52). Catalysed by phosphoserine aminotransferase: Gal_03683.
3. O-Phospho-L-serine => L-Serine. O-Phospho-L-serine + H2O <=> L-Serine + Orthophosphate (R00582, EC 3.1.3.3). Catalysed by phosphoserine phosphatase: Gal_03685.

## Citrate cycle, first carbon oxidation, oxaloacetate => 2-oxoglutarate (module M00010, complete in this genome)
1. Oxaloacetate + Acetyl-CoA => Citrate. Citrate + CoA <=> Acetyl-CoA + H2O + Oxaloacetate (R00351, EC 2.3.3.1, 2.3.3.5). Catalysed by citrate synthase: Gal_00542, Gal_01646.
2. Citrate => Isocitrate. Citrate <=> cis-Aconitate + H2O (R01325, EC 4.2.1.3). Catalysed by aconitate hydratase: Gal_01510. Then: Isocitrate <=> cis-Aconitate + H2O (R01900, EC 4.2.1.3). Catalysed by aconitate hydratase: Gal_01510. Alternatively: Citrate <=> Isocitrate (R01324, EC 4.2.1.3). Catalysed by aconitate hydratase: Gal_01510.
3. Isocitrate => 2-Oxoglutarate. Isocitrate + NADP+ <=> Oxalosuccinate + NADPH + H+ (R01899, EC 1.1.1.42). Catalysed by isocitrate dehydrogenase: Gal_00590. Then: Oxalosuccinate <=> 2-Oxoglutarate + CO2 (R00268, EC 1.1.1.42). Catalysed by isocitrate dehydrogenase: Gal_00590. Alternatively: Isocitrate + NADP+ <=> 2-Oxoglutarate + CO2 + NADPH + H+ (R00267, EC 1.1.1.42). Catalysed by isocitrate dehydrogenase: Gal_00590.

## Proline biosynthesis, glutamate => proline (module M00015, complete in this genome)
1. L-Glutamate => L-Glutamyl 5-phosphate. ATP + L-Glutamate <=> ADP + L-Glutamyl 5-phosphate (R00239, EC 2.7.2.11). Catalysed by glutamate 5-kinase: Gal_01848.
2. L-Glutamyl 5-phosphate => L-Glutamate 5-semialdehyde. L-Glutamate 5-semialdehyde + Orthophosphate + NADP+ <=> L-Glutamyl 5-phosphate + NADPH + H+ (R03313, EC 1.2.1.41). Catalysed by glutamate-5-semialdehyde dehydrogenase: Gal_01847.
3. L-Glutamate 5-semialdehyde => (S)-1-Pyrroline-5-carboxylate. L-Glutamate 5-semialdehyde <=> (S)-1-Pyrroline-5-carboxylate + H2O (R03314). Non-enzymatic.
4. (S)-1-Pyrroline-5-carboxylate => L-Proline. L-Proline + NADP+ <=> (S)-1-Pyrroline-5-carboxylate + NADPH + H+ (R01251, EC 1.5.1.2). Catalysed by pyrroline-5-carboxylate reductase: Gal_00923.

## Arginine biosynthesis, ornithine => arginine (module M00844, complete in this genome)
1. Carbamoyl phosphate + L-Ornithine => L-Citrulline. Carbamoyl phosphate + L-Ornithine <=> Orthophosphate + L-Citrulline (R01398, EC 2.1.3.3). Catalysed by ornithine carbamoyltransferase: Gal_00970.
2. L-Citrulline + L-Aspartate => N-(L-Arginino)succinate. ATP + L-Citrulline + L-Aspartate <=> AMP + Diphosphate + N-(L-Arginino)succinate (R01954, EC 6.3.4.5). Catalysed by argininosuccinate synthase: Gal_03560.
3. N-(L-Arginino)succinate => L-Arginine + Fumarate. N-(L-Arginino)succinate <=> Fumarate + L-Arginine (R01086, EC 4.3.2.1). Catalysed by argininosuccinate lyase: Gal_03157.

## Cysteine biosynthesis, serine => cysteine (module M00021, complete in this genome)
1. L-Serine => O-Acetyl-L-serine. L-Serine + Acetyl-CoA <=> O-Acetyl-L-serine + CoA (R00586, EC 2.3.1.30). Catalysed by serine O-acetyltransferase: Gal_01565.
2. O-Acetyl-L-serine + Hydrogen sulfide => L-Cysteine. O-Acetyl-L-serine + Hydrogen sulfide <=> L-Cysteine + Acetate (R00897, EC 2.5.1.47). Catalysed by cysteine synthase: Gal_02008.

## Methionine biosynthesis, aspartate => homoserine => methionine (module M00017, partly present)
1. L-Aspartate => 4-Phospho-L-aspartate. Reaction R00480 (Gal_01041), as in step 1 of module M00016.
2. 4-Phospho-L-aspartate => L-Aspartate 4-semialdehyde. Reaction R02291 (Gal_00100), as in step 2 of module M00016.
3. L-Aspartate 4-semialdehyde => L-Homoserine. L-Homoserine + NAD+ <=> L-Aspartate 4-semialdehyde + NADH + H+ (R01773, EC 1.1.1.3). Catalysed by homoserine dehydrogenase: Gal_02626. Alternatively: L-Homoserine + NADP+ <=> L-Aspartate 4-semialdehyde + NADPH + H+ (R01775, EC 1.1.1.3). Catalysed by homoserine dehydrogenase: Gal_02626.
4. L-Homoserine => O-Succinyl-L-homoserine. Succinyl-CoA + L-Homoserine <=> CoA + O-Succinyl-L-homoserine (R01777, EC 2.3.1.46). Catalysed by homoserine O-succinyltransferase/O-acetyltransferase: Gal_01944.
5. O-Succinyl-L-homoserine => L-Cystathionine. Reaction R03260. No gene is listed for this step.
6. From the product of step 3: L-Homoserine => O-Phospho-L-homoserine. Reaction R01771. No gene is listed for this step.
7. O-Phospho-L-homoserine => L-Cystathionine. Reaction R13363. No gene is listed for this step.
8. L-Cystathionine => L-Homocysteine. L-Cystathionine + H2O <=> L-Homocysteine + Ammonia + Pyruvate (R01286, EC 4.4.1.13). Catalysed by cysteine-S-conjugate beta-lyase: Gal_00220.
9. L-Homocysteine => L-Methionine. 5-Methyltetrahydrofolate + L-Homocysteine <=> Tetrahydrofolate + L-Methionine (R00946, EC 2.1.1.13). Catalysed by 5-methyltetrahydrofolate--homocysteine methyltransferase: Gal_01739, Gal_02067. Alternatively: 5-Methyltetrahydropteroyltri-L-glutamate + L-Homocysteine <=> Tetrahydropteroyltri-L-glutamate + L-Methionine (R04405, EC 2.1.1.14). Catalysed by 5-methyltetrahydropteroyltriglutamate--homocysteine methyltransferase: Gal_00683.

## Histidine biosynthesis, PRPP => histidine (module M00026, partly present)
1. 5-Phospho-alpha-D-ribose 1-diphosphate => 1-(5-Phospho-D-ribosyl)-ATP. 1-(5-Phospho-D-ribosyl)-ATP + Diphosphate <=> ATP + 5-Phospho-alpha-D-ribose 1-diphosphate (R01071, EC 2.4.2.17). Catalysed by ATP phosphoribosyltransferase: Gal_00432; ATP phosphoribosyltransferase regulatory subunit: Gal_00431.
2. 1-(5-Phospho-D-ribosyl)-ATP => Phosphoribosyl-AMP. 1-(5-Phospho-D-ribosyl)-ATP + H2O <=> Phosphoribosyl-AMP + Diphosphate (R04035, EC 3.6.1.31). Catalysed by phosphoribosyl-ATP pyrophosphohydrolase: Gal_02568.
3. Phosphoribosyl-AMP => 5-(5-Phospho-D-ribosylaminoformimino)-1-(5-phosphoribosyl)-imidazole-4-carboxamide. Phosphoribosyl-AMP + H2O <=> 5-(5-Phospho-D-ribosylaminoformimino)-1-(5-phosphoribosyl)-imidazole-4-carboxamide (R04037, EC 3.5.4.19). Catalysed by phosphoribosyl-AMP cyclohydrolase: Gal_01961.
4. 5-(5-Phospho-D-ribosylaminoformimino)-1-(5-phosphoribosyl)-imidazole-4-carboxamide <=> N-(5'-Phospho-D-1'-ribulosylformimino)-5-amino-1-(5''-phospho-D-ribosyl)-4-imidazolecarboxamide (R04640, EC 5.3.1.16). Catalysed by phosphoribosylformimino-5-aminoimidazole carboxamide ribotide isomerase: Gal_01543, Gal_02564.
5. N-(5'-Phospho-D-1'-ribulosylformimino)-5-amino-1-(5''-phospho-D-ribosyl)-4-imidazolecarboxamide => D-erythro-1-(Imidazol-4-yl)glycerol 3-phosphate. N-(5'-Phospho-D-1'-ribulosylformimino)-5-amino-1-(5''-phospho-D-ribosyl)-4-imidazolecarboxamide + L-Glutamine <=> D-erythro-1-(Imidazol-4-yl)glycerol 3-phosphate + 1-(5'-Phosphoribosyl)-5-amino-4-imidazolecarboxamide + L-Glutamate (R04558, EC 4.3.2.10). Catalysed by imidazole glycerol-phosphate synthase subunit HisF: Gal_02567; imidazole glycerol-phosphate synthase subunit HisH: Gal_02559.
6. D-erythro-1-(Imidazol-4-yl)glycerol 3-phosphate => 3-(Imidazol-4-yl)-2-oxopropyl phosphate. D-erythro-1-(Imidazol-4-yl)glycerol 3-phosphate <=> 3-(Imidazol-4-yl)-2-oxopropyl phosphate + H2O (R03457, EC 4.2.1.19). Catalysed by imidazoleglycerol-phosphate dehydratase: Gal_02558.
7. 3-(Imidazol-4-yl)-2-oxopropyl phosphate => L-Histidinol phosphate. L-Histidinol phosphate + 2-Oxoglutarate <=> 3-(Imidazol-4-yl)-2-oxopropyl phosphate + L-Glutamate (R03243, EC 2.6.1.9). Catalysed by histidinol-phosphate aminotransferase: Gal_00868, Gal_00998.
8. L-Histidinol phosphate => L-Histidinol. Reaction R03013. No gene is listed for this step.
9. L-Histidinol => L-Histidinal. L-Histidinol + NAD+ <=> L-Histidinal + NADH + H+ (R03012, EC 1.1.1.23). Catalysed by histidinol dehydrogenase: Gal_00127.
10. L-Histidinal => L-Histidine. L-Histidinal + H2O + NAD+ <=> L-Histidine + NADH + H+ (R01163, EC 1.1.1.23). Catalysed by histidinol dehydrogenase: Gal_00127.

## Phenylalanine biosynthesis, chorismate => phenylpyruvate => phenylalanine (module M00024, partly present)
1. Chorismate <=> Prephenate (R01715, EC 5.4.99.5). Catalysed by chorismate mutase: Gal_00191.
2. Prephenate => Phenylpyruvate. Prephenate <=> Phenylpyruvate + H2O + CO2 (R01373, EC 4.2.1.51). Catalysed by prephenate dehydratase: Gal_00399.
3. Phenylpyruvate => L-Phenylalanine. L-Phenylalanine + 2-Oxoglutarate <=> Phenylpyruvate + L-Glutamate (R00694, EC 2.6.1.1, 2.6.1.9). Catalysed by aspartate aminotransferase: Gal_01277; aspartate aminotransferase: Gal_00489; histidinol-phosphate aminotransferase: Gal_00868, Gal_00998.

## Tyrosine biosynthesis, chorismate => HPP => tyrosine (module M00025, partly present)
1. Chorismate => Prephenate. Reaction R01715 (Gal_00191), as in step 1 of module M00024.
2. Prephenate => 3-(4-Hydroxyphenyl)pyruvate. Prephenate + NAD+ <=> 3-(4-Hydroxyphenyl)pyruvate + CO2 + NADH + H+ (R01728, EC 1.3.1.12). Catalysed by cyclohexadieny/prephenate dehydrogenase: Gal_00869; prephenate dehydrogenase: Gal_02835.
3. 3-(4-Hydroxyphenyl)pyruvate => L-Tyrosine. L-Tyrosine + 2-Oxoglutarate <=> 3-(4-Hydroxyphenyl)pyruvate + L-Glutamate (R00734, EC 2.6.1.1, 2.6.1.9). Catalysed by aspartate aminotransferase: Gal_01277; aspartate aminotransferase: Gal_00489; histidinol-phosphate aminotransferase: Gal_00868, Gal_00998.

## Isoleucine biosynthesis, pyruvate => 2-oxobutanoate (module M00535, partly present)
1. Pyruvate => (R)-2-Methylmalate. Reaction R07399. No gene is listed for this step.
2. (R)-2-Methylmalate => 2-Methylmaleate. (R)-2-Methylmalate <=> 2-Methylmaleate + H2O (R03896, EC 4.2.1.35). Catalysed by 3-isopropylmalate/(R)-2-methylmalate dehydratase large subunit: Gal_00453; 3-isopropylmalate/(R)-2-methylmalate dehydratase small subunit: Gal_00452.
3. 2-Methylmaleate => D-erythro-3-Methylmalate. 2-Methylmaleate + H2O <=> D-erythro-3-Methylmalate (R03898, EC 4.2.1.35). Catalysed by 3-isopropylmalate/(R)-2-methylmalate dehydratase large subunit: Gal_00453; 3-isopropylmalate/(R)-2-methylmalate dehydratase small subunit: Gal_00452.
4. D-erythro-3-Methylmalate => 2-Oxobutanoate. 2-Oxobutanoate + CO2 + NADH + H+ <=> D-erythro-3-Methylmalate + NAD+ (R00994, EC 1.1.1.85). Catalysed by 3-isopropylmalate dehydrogenase: Gal_00448.

## Further reactions
- N-Acetyl-L-citrulline => L-Citrulline. N-Acetyl-L-citrulline + H2O <=> Acetate + L-Citrulline (R09107, EC 3.5.1.16). Catalysed by acetylornithine deacetylase: Gal_02478, Gal_02708.
- L-Threonine => 2-Oxobutanoate. L-Threonine <=> 2-Oxobutanoate + Ammonia (R00996, EC 4.3.1.19). Catalysed by threonine dehydratase: Gal_03042, Gal_03558, Gal_03697.
- L-Methionine => S-Adenosyl-L-methionine. Orthophosphate + Diphosphate + S-Adenosyl-L-methionine <=> ATP + L-Methionine + H2O (R00177, EC 2.5.1.6). Catalysed by S-adenosylmethionine synthetase: Gal_03022.
- L-Arginine => L-Ornithine + Urea. L-Arginine + H2O <=> L-Ornithine + Urea (R00551, EC 3.5.3.1). Catalysed by arginase: Gal_01092, Gal_01706.
- O-Phospho-L-homoserine => L-Threonine. O-Phospho-L-homoserine + H2O <=> L-Threonine + Orthophosphate (R01466, EC 4.2.3.1). Catalysed by threonine synthase: Gal_02874.
- D-Fructose 1,6-bisphosphate <=> D-Glyceraldehyde 3-phosphate. D-Fructose 1,6-bisphosphate <=> Glycerone phosphate + D-Glyceraldehyde 3-phosphate (R01068, EC 4.1.2.13). Catalysed by fructose-bisphosphate aldolase, class I: Gal_01000; fructose-bisphosphate aldolase, class II: Gal_02770.
- L-Arogenate => L-Tyrosine. L-Arogenate + NAD+ <=> L-Tyrosine + CO2 + NADH + H+ (R00732, EC 1.3.1.43). Catalysed by cyclohexadieny/prephenate dehydrogenase: Gal_00869.
- L-Arogenate => L-Phenylalanine. L-Arogenate <=> L-Phenylalanine + H2O + CO2 (R00691, EC 4.2.1.51). Catalysed by prephenate dehydratase: Gal_00399.
- D-Ribose 5-phosphate => 5-Phospho-alpha-D-ribose 1-diphosphate. ATP + D-Ribose 5-phosphate <=> AMP + 5-Phospho-alpha-D-ribose 1-diphosphate (R01049, EC 2.7.6.1). Catalysed by ribose-phosphate pyrophosphokinase: Gal_00887.
- N6-(L-1,3-Dicarboxypropyl)-L-lysine => L-Lysine. N6-(L-1,3-Dicarboxypropyl)-L-lysine + NAD+ + H2O <=> L-Lysine + 2-Oxoglutarate + NADH + H+ (R00715, EC 1.5.1.7). Catalysed by saccharopine dehydrogenase (NAD+, L-lysine forming): Gal_03330.
- Pyruvate => Oxaloacetate. ATP + Pyruvate + HCO3- <=> ADP + Orthophosphate + Oxaloacetate (R00344, EC 6.4.1.1). Catalysed by pyruvate carboxylase: Gal_02549.
- 3-Methyl-2-oxobutanoic acid => alpha-Isopropylmalate. alpha-Isopropylmalate + CoA <=> Acetyl-CoA + 3-Methyl-2-oxobutanoic acid + H2O (R01213, EC 2.3.3.13). Catalysed by 2-isopropylmalate synthase: Gal_00782, Gal_01696.
- alpha-Isopropylmalate => (2R,3S)-3-Isopropylmalate. (2R,3S)-3-Isopropylmalate <=> alpha-Isopropylmalate (R10170, EC 4.2.1.33). Catalysed by 3-isopropylmalate/(R)-2-methylmalate dehydratase large subunit: Gal_00453; 3-isopropylmalate/(R)-2-methylmalate dehydratase small subunit: Gal_00452.
- (2R,3S)-3-Isopropylmalate => 4-Methyl-2-oxopentanoate. (2R,3S)-3-Isopropylmalate + NAD+ <=> 4-Methyl-2-oxopentanoate + CO2 + NADH + H+ (R10052, EC 1.1.1.85). Catalysed by 3-isopropylmalate dehydrogenase: Gal_00448.
- L-Aspartate <=> Oxaloacetate. L-Aspartate + 2-Oxoglutarate <=> Oxaloacetate + L-Glutamate (R00355, EC 2.6.1.1). Catalysed by aspartate aminotransferase: Gal_01277; aspartate aminotransferase: Gal_00489.
- L-Glutamate => L-Glutamine. ATP + L-Glutamate + Ammonia <=> ADP + Orthophosphate + L-Glutamine (R00253, EC 6.3.1.2). Catalysed by glutamine synthetase: Gal_00709, Gal_01521, Gal_02334, Gal_02336, Gal_02952.
- L-Glutamine => L-Glutamate. 2 L-Glutamate + NADP+ <=> L-Glutamine + 2-Oxoglutarate + NADPH + H+ (R00114, EC 1.4.1.13). Catalysed by glutamate synthase (NADPH) large chain: Gal_03678; glutamate synthase (NADPH) small chain: Gal_03677.
- L-Threonine <=> Glycine. L-Threonine <=> Glycine + Acetaldehyde (R00751, EC 4.1.2.48). Catalysed by threonine aldolase: Gal_00891.
- Glycine <=> L-Serine. 5,10-Methylenetetrahydrofolate + Glycine + H2O <=> Tetrahydrofolate + L-Serine (R00945, EC 2.1.2.1). Catalysed by glycine hydroxymethyltransferase: Gal_00934, Gal_02218.
- L-Serine => Pyruvate. L-Serine <=> Pyruvate + Ammonia (R00220, EC 4.3.1.17, 4.3.1.19). Catalysed by L-serine dehydratase: Gal_01012; threonine dehydratase: Gal_03042, Gal_03558, Gal_03697.
- L-Ornithine => L-Proline. L-Ornithine <=> L-Proline + Ammonia (R00671, EC 4.3.1.12). Catalysed by ornithine cyclodeaminase: Gal_01704.
- (S)-1-Pyrroline-5-carboxylate => L-Proline. L-Proline + NAD+ <=> (S)-1-Pyrroline-5-carboxylate + NADH + H+ (R01248, EC 1.5.1.2). Catalysed by pyrroline-5-carboxylate reductase: Gal_00923.
- O-Phospho-L-serine => L-Cysteine. O-Phospho-L-serine + Hydrogen sulfide <=> L-Cysteine + Orthophosphate (R07274, EC 2.5.1.47). Catalysed by cysteine synthase: Gal_02008.
- L-Histidinol => L-Histidine. L-Histidinol + 2 NAD+ + H2O <=> L-Histidine + 2 NADH + 2 H+ (R01158, EC 1.1.1.23). Catalysed by histidinol dehydrogenase: Gal_00127.
- L-Leucine <=> 4-Methyl-2-oxopentanoate. L-Leucine + 2-Oxoglutarate <=> 4-Methyl-2-oxopentanoate + L-Glutamate (R01090, EC 2.6.1.42). Catalysed by branched-chain amino acid aminotransferase: Gal_03100, Gal_03478, Gal_03564.

## Modules complete in this genome
- Valine/isoleucine biosynthesis, pyruvate => valine / 2-oxobutanoate => isoleucine (M00019)
- Serine biosynthesis, glycerate-3P => serine (M00020)
- Cysteine biosynthesis, serine => cysteine (M00021)
- Shikimate pathway, phosphoenolpyruvate + erythrose-4P => chorismate (M00022)
- Tryptophan biosynthesis, chorismate => tryptophan (M00023)
- Ornithine biosynthesis, glutamate => ornithine (M00028)
- Citrate cycle, first carbon oxidation, oxaloacetate => 2-oxoglutarate (M00010)
- Glycolysis, core module involving three-carbon compounds (M00002)
- PRPP biosynthesis, ribose-5P => PRPP (M00005)
- Pentose phosphate pathway, non-oxidative phase, fructose-6P => ribose-5P (M00007)
- Proline biosynthesis, glutamate => proline (M00015)
- Lysine biosynthesis, succinyl-DAP pathway, aspartate => lysine (M00016)
- Isoleucine biosynthesis, threonine => 2-oxobutanoate => isoleucine (M00570)
- Leucine biosynthesis, 2-oxoisovalerate => 2-oxoisocaproate (M00432)
- Arginine biosynthesis, ornithine => arginine (M00844)
